One subsystem of Bacteroides_thetaiotaomicron_VPI_5482.mat&Lactobacillus_plantarum_JDM1.mat (Aruldoss-Immanuel/Community_model), a genome-scale metabolic model of Bacteroides thetaiotaomicron: 735 reactions and 68 genes (part 3 of 10).

- released mucin-type O-glycan No 79 + H2O => released mucin-type O-glycan No 148 + D-Galactose in the e org1. Beta-galactosidase, mucin-type O-glycans, extracellular, encoded by 226186.12.peg.289_org1 or 226186.12.peg.461_org1 or 226186.12.peg.773_org1 or 226186.12.peg.1000_org1 or 226186.12.peg.1009_org1 or 226186.12.peg.1010_org1 or 226186.12.peg.1013_org1 or 226186.12.peg.1664_org1 or 226186.12.peg.1815_org1 or (226186.12.peg.2254_org1 and 226186.12.peg.2255_org1) or 226186.12.peg.2721_org1 or 226186.12.peg.2969_org1 or 226186.12.peg.3019_org1 or 226186.12.peg.3153_org1 or 226186.12.peg.3177_org1 or 226186.12.peg.3241_org1 or 226186.12.peg.3359_org1 or 226186.12.peg.3360_org1 or 226186.12.peg.3407_org1 or 226186.12.peg.3577_org1 or 226186.12.peg.3714_org1 or 226186.12.peg.4112_org1 or 226186.12.peg.4218_org1 or 226186.12.peg.4219_org1 or 226186.12.peg.4223_org1 or 226186.12.peg.4227_org1 or 226186.12.peg.4248_org1 or 226186.12.peg.4312_org1 or 226186.12.peg.4748_org1 or 226186.12.peg.4765_org1.
- released mucin-type O-glycan No 70 + H2O => released mucin-type O-glycan No 27 + L-fucose in the e org1. Alpha-L-fucosidase, mucin-type O-glycans, extracellular, encoded by 226186.12.peg.1663_org1 or 226186.12.peg.1891_org1 or 226186.12.peg.2256_org1 or 226186.12.peg.3020_org1 or 226186.12.peg.3725_org1 or 226186.12.peg.3861_org1 or 226186.12.peg.4021_org1 or 226186.12.peg.4203_org1 or 226186.12.peg.4792_org1.
- released mucin-type O-glycan No 27 + H2O => released mucin-type O-glycan No 142 + D-Galactose in the e org1. Beta-galactosidase, mucin-type O-glycans, extracellular, encoded by 226186.12.peg.289_org1 or 226186.12.peg.461_org1 or 226186.12.peg.773_org1 or 226186.12.peg.1000_org1 or 226186.12.peg.1009_org1 or 226186.12.peg.1010_org1 or 226186.12.peg.1013_org1 or 226186.12.peg.1664_org1 or 226186.12.peg.1815_org1 or (226186.12.peg.2254_org1 and 226186.12.peg.2255_org1) or 226186.12.peg.2721_org1 or 226186.12.peg.2969_org1 or 226186.12.peg.3019_org1 or 226186.12.peg.3153_org1 or 226186.12.peg.3177_org1 or 226186.12.peg.3241_org1 or 226186.12.peg.3359_org1 or 226186.12.peg.3360_org1 or 226186.12.peg.3407_org1 or 226186.12.peg.3577_org1 or 226186.12.peg.3714_org1 or 226186.12.peg.4112_org1 or 226186.12.peg.4218_org1 or 226186.12.peg.4219_org1 or 226186.12.peg.4223_org1 or 226186.12.peg.4227_org1 or 226186.12.peg.4248_org1 or 226186.12.peg.4312_org1 or 226186.12.peg.4748_org1 or 226186.12.peg.4765_org1.
- released mucin-type O-glycan No 27 + H2O => released mucin-type O-glycan No 79 + L-fucose in the e org1. Alpha-L-fucosidase, mucin-type O-glycans, extracellular, encoded by 226186.12.peg.1663_org1 or 226186.12.peg.1891_org1 or 226186.12.peg.2256_org1 or 226186.12.peg.3020_org1 or 226186.12.peg.3725_org1 or 226186.12.peg.3861_org1 or 226186.12.peg.4021_org1 or 226186.12.peg.4203_org1 or 226186.12.peg.4792_org1.
- released mucin-type O-glycan No 42 + H2O => released mucin-type O-glycan No 34 + D-Galactose in the e org1. Alpha-galactosidase, mucin-type O-glycans, extracellular, encoded by 226186.12.peg.2706_org1 or 226186.12.peg.2898_org1 or 226186.12.peg.3123_org1 or 226186.12.peg.3194_org1 or 226186.12.peg.3651_org1 or 226186.12.peg.4224_org1.
- released mucin-type O-glycan No 34 + H2O => released mucin-type O-glycan No 30 + D-Galactose in the e org1. Alpha-galactosidase, mucin-type O-glycans, extracellular, encoded by 226186.12.peg.2706_org1 or 226186.12.peg.2898_org1 or 226186.12.peg.3123_org1 or 226186.12.peg.3194_org1 or 226186.12.peg.3651_org1 or 226186.12.peg.4224_org1.
- released mucin-type O-glycan No 30 + H2O => released mucin-type O-glycan No 26 + L-fucose in the e org1. Alpha-L-fucosidase, mucin-type O-glycans, extracellular, encoded by 226186.12.peg.1663_org1 or 226186.12.peg.1891_org1 or 226186.12.peg.2256_org1 or 226186.12.peg.3020_org1 or 226186.12.peg.3725_org1 or 226186.12.peg.3861_org1 or 226186.12.peg.4021_org1 or 226186.12.peg.4203_org1 or 226186.12.peg.4792_org1.
- released mucin-type O-glycan No 30 + H2O => released mucin-type O-glycan No 28 + L-fucose in the e org1. Alpha-L-fucosidase, mucin-type O-glycans, extracellular, encoded by 226186.12.peg.1663_org1 or 226186.12.peg.1891_org1 or 226186.12.peg.2256_org1 or 226186.12.peg.3020_org1 or 226186.12.peg.3725_org1 or 226186.12.peg.3861_org1 or 226186.12.peg.4021_org1 or 226186.12.peg.4203_org1 or 226186.12.peg.4792_org1.
- released mucin-type O-glycan No 34 + H2O => released mucin-type O-glycan No 91 + L-fucose in the e org1. Alpha-L-fucosidase, mucin-type O-glycans, extracellular, encoded by 226186.12.peg.1663_org1 or 226186.12.peg.1891_org1 or 226186.12.peg.2256_org1 or 226186.12.peg.3020_org1 or 226186.12.peg.3725_org1 or 226186.12.peg.3861_org1 or 226186.12.peg.4021_org1 or 226186.12.peg.4203_org1 or 226186.12.peg.4792_org1.
- released mucin-type O-glycan No 91 + H2O => released mucin-type O-glycan No 28 + D-Galactose in the e org1. Alpha-galactosidase, mucin-type O-glycans, extracellular, encoded by 226186.12.peg.2706_org1 or 226186.12.peg.2898_org1 or 226186.12.peg.3123_org1 or 226186.12.peg.3194_org1 or 226186.12.peg.3651_org1 or 226186.12.peg.4224_org1.
- released mucin-type O-glycan No 91 + H2O => released mucin-type O-glycan No 139 + D-Galactose in the e org1. Beta-galactosidase, mucin-type O-glycans, extracellular, encoded by 226186.12.peg.289_org1 or 226186.12.peg.461_org1 or 226186.12.peg.773_org1 or 226186.12.peg.1000_org1 or 226186.12.peg.1009_org1 or 226186.12.peg.1010_org1 or 226186.12.peg.1013_org1 or 226186.12.peg.1664_org1 or 226186.12.peg.1815_org1 or (226186.12.peg.2254_org1 and 226186.12.peg.2255_org1) or 226186.12.peg.2721_org1 or 226186.12.peg.2969_org1 or 226186.12.peg.3019_org1 or 226186.12.peg.3153_org1 or 226186.12.peg.3177_org1 or 226186.12.peg.3241_org1 or 226186.12.peg.3359_org1 or 226186.12.peg.3360_org1 or 226186.12.peg.3407_org1 or 226186.12.peg.3577_org1 or 226186.12.peg.3714_org1 or 226186.12.peg.4112_org1 or 226186.12.peg.4218_org1 or 226186.12.peg.4219_org1 or 226186.12.peg.4223_org1 or 226186.12.peg.4227_org1 or 226186.12.peg.4248_org1 or 226186.12.peg.4312_org1 or 226186.12.peg.4748_org1 or 226186.12.peg.4765_org1.
- released mucin-type O-glycan No 139 + H2O => released mucin-type O-glycan No 143 + D-Galactose in the e org1. Alpha-galactosidase, mucin-type O-glycans, extracellular, encoded by 226186.12.peg.2706_org1 or 226186.12.peg.2898_org1 or 226186.12.peg.3123_org1 or 226186.12.peg.3194_org1 or 226186.12.peg.3651_org1 or 226186.12.peg.4224_org1.
- released mucin-type O-glycan No 139 + H2O => released mucin-type O-glycan No 160 + L-fucose in the e org1. Alpha-L-fucosidase, mucin-type O-glycans, extracellular, encoded by 226186.12.peg.1663_org1 or 226186.12.peg.1891_org1 or 226186.12.peg.2256_org1 or 226186.12.peg.3020_org1 or 226186.12.peg.3725_org1 or 226186.12.peg.3861_org1 or 226186.12.peg.4021_org1 or 226186.12.peg.4203_org1 or 226186.12.peg.4792_org1.
- released mucin-type O-glycan No 160 + H2O => released F1alpha antigen + D-Galactose in the e org1. Alpha-galactosidase, mucin-type O-glycans, extracellular, encoded by 226186.12.peg.2706_org1 or 226186.12.peg.2898_org1 or 226186.12.peg.3123_org1 or 226186.12.peg.3194_org1 or 226186.12.peg.3651_org1 or 226186.12.peg.4224_org1.
- released mucin-type O-glycan No 91 + H2O => released mucin-type O-glycan No 112 + L-fucose in the e org1. Alpha-L-fucosidase, mucin-type O-glycans, extracellular, encoded by 226186.12.peg.1663_org1 or 226186.12.peg.1891_org1 or 226186.12.peg.2256_org1 or 226186.12.peg.3020_org1 or 226186.12.peg.3725_org1 or 226186.12.peg.3861_org1 or 226186.12.peg.4021_org1 or 226186.12.peg.4203_org1 or 226186.12.peg.4792_org1.
- released mucin-type O-glycan No 112 + H2O => released mucin-type O-glycan No 46 + D-Galactose in the e org1. Alpha-galactosidase, mucin-type O-glycans, extracellular, encoded by 226186.12.peg.2706_org1 or 226186.12.peg.2898_org1 or 226186.12.peg.3123_org1 or 226186.12.peg.3194_org1 or 226186.12.peg.3651_org1 or 226186.12.peg.4224_org1.
- released mucin-type O-glycan No 112 + H2O => released mucin-type O-glycan No 160 + D-Galactose in the e org1. Beta-galactosidase, mucin-type O-glycans, extracellular, encoded by 226186.12.peg.289_org1 or 226186.12.peg.461_org1 or 226186.12.peg.773_org1 or 226186.12.peg.1000_org1 or 226186.12.peg.1009_org1 or 226186.12.peg.1010_org1 or 226186.12.peg.1013_org1 or 226186.12.peg.1664_org1 or 226186.12.peg.1815_org1 or (226186.12.peg.2254_org1 and 226186.12.peg.2255_org1) or 226186.12.peg.2721_org1 or 226186.12.peg.2969_org1 or 226186.12.peg.3019_org1 or 226186.12.peg.3153_org1 or 226186.12.peg.3177_org1 or 226186.12.peg.3241_org1 or 226186.12.peg.3359_org1 or 226186.12.peg.3360_org1 or 226186.12.peg.3407_org1 or 226186.12.peg.3577_org1 or 226186.12.peg.3714_org1 or 226186.12.peg.4112_org1 or 226186.12.peg.4218_org1 or 226186.12.peg.4219_org1 or 226186.12.peg.4223_org1 or 226186.12.peg.4227_org1 or 226186.12.peg.4248_org1 or 226186.12.peg.4312_org1 or 226186.12.peg.4748_org1 or 226186.12.peg.4765_org1.
- released mucin-type O-glycan No 34 + H2O => released mucin-type O-glycan No 94 + L-fucose in the e org1. Alpha-L-fucosidase, mucin-type O-glycans, extracellular, encoded by 226186.12.peg.1663_org1 or 226186.12.peg.1891_org1 or 226186.12.peg.2256_org1 or 226186.12.peg.3020_org1 or 226186.12.peg.3725_org1 or 226186.12.peg.3861_org1 or 226186.12.peg.4021_org1 or 226186.12.peg.4203_org1 or 226186.12.peg.4792_org1.
- released mucin-type O-glycan No 94 + H2O => released mucin-type O-glycan No 26 + D-Galactose in the e org1. Alpha-galactosidase, mucin-type O-glycans, extracellular, encoded by 226186.12.peg.2706_org1 or 226186.12.peg.2898_org1 or 226186.12.peg.3123_org1 or 226186.12.peg.3194_org1 or 226186.12.peg.3651_org1 or 226186.12.peg.4224_org1.
- released mucin-type O-glycan No 94 + H2O => released mucin-type O-glycan No 112 + L-fucose in the e org1. Alpha-L-fucosidase, mucin-type O-glycans, extracellular, encoded by 226186.12.peg.1663_org1 or 226186.12.peg.1891_org1 or 226186.12.peg.2256_org1 or 226186.12.peg.3020_org1 or 226186.12.peg.3725_org1 or 226186.12.peg.3861_org1 or 226186.12.peg.4021_org1 or 226186.12.peg.4203_org1 or 226186.12.peg.4792_org1.
- released mucin-type O-glycan No 42 + H2O => released mucin-type O-glycan No 71 + D-Galactose in the e org1. Alpha-galactosidase, mucin-type O-glycans, extracellular, encoded by 226186.12.peg.2706_org1 or 226186.12.peg.2898_org1 or 226186.12.peg.3123_org1 or 226186.12.peg.3194_org1 or 226186.12.peg.3651_org1 or 226186.12.peg.4224_org1.
- released mucin-type O-glycan No 71 + H2O => released mucin-type O-glycan No 30 + D-Galactose in the e org1. Alpha-galactosidase, mucin-type O-glycans, extracellular, encoded by 226186.12.peg.2706_org1 or 226186.12.peg.2898_org1 or 226186.12.peg.3123_org1 or 226186.12.peg.3194_org1 or 226186.12.peg.3651_org1 or 226186.12.peg.4224_org1.
- released mucin-type O-glycan No 71 + H2O => released mucin-type O-glycan No 95 + L-fucose in the e org1. Alpha-L-fucosidase, mucin-type O-glycans, extracellular, encoded by 226186.12.peg.1663_org1 or 226186.12.peg.1891_org1 or 226186.12.peg.2256_org1 or 226186.12.peg.3020_org1 or 226186.12.peg.3725_org1 or 226186.12.peg.3861_org1 or 226186.12.peg.4021_org1 or 226186.12.peg.4203_org1 or 226186.12.peg.4792_org1.
- released mucin-type O-glycan No 95 + H2O => released mucin-type O-glycan No 26 + D-Galactose in the e org1. Alpha-galactosidase, mucin-type O-glycans, extracellular, encoded by 226186.12.peg.2706_org1 or 226186.12.peg.2898_org1 or 226186.12.peg.3123_org1 or 226186.12.peg.3194_org1 or 226186.12.peg.3651_org1 or 226186.12.peg.4224_org1.
- released mucin-type O-glycan No 95 + H2O => released mucin-type O-glycan No 137 + D-Galactose in the e org1. Beta-galactosidase, mucin-type O-glycans, extracellular, encoded by 226186.12.peg.289_org1 or 226186.12.peg.461_org1 or 226186.12.peg.773_org1 or 226186.12.peg.1000_org1 or 226186.12.peg.1009_org1 or 226186.12.peg.1010_org1 or 226186.12.peg.1013_org1 or 226186.12.peg.1664_org1 or 226186.12.peg.1815_org1 or (226186.12.peg.2254_org1 and 226186.12.peg.2255_org1) or 226186.12.peg.2721_org1 or 226186.12.peg.2969_org1 or 226186.12.peg.3019_org1 or 226186.12.peg.3153_org1 or 226186.12.peg.3177_org1 or 226186.12.peg.3241_org1 or 226186.12.peg.3359_org1 or 226186.12.peg.3360_org1 or 226186.12.peg.3407_org1 or 226186.12.peg.3577_org1 or 226186.12.peg.3714_org1 or 226186.12.peg.4112_org1 or 226186.12.peg.4218_org1 or 226186.12.peg.4219_org1 or 226186.12.peg.4223_org1 or 226186.12.peg.4227_org1 or 226186.12.peg.4248_org1 or 226186.12.peg.4312_org1 or 226186.12.peg.4748_org1 or 226186.12.peg.4765_org1.
- released mucin-type O-glycan No 137 + H2O => released mucin-type O-glycan No 23 + D-Galactose in the e org1. Alpha-galactosidase, mucin-type O-glycans, extracellular, encoded by 226186.12.peg.2706_org1 or 226186.12.peg.2898_org1 or 226186.12.peg.3123_org1 or 226186.12.peg.3194_org1 or 226186.12.peg.3651_org1 or 226186.12.peg.4224_org1.
- released mucin-type O-glycan No 137 + H2O => released mucin-type O-glycan No 195 + N-acetyl-D-glucosamine in the e org1. Beta-N-acetylhexosaminidase, mucin-type O-glycans, extracellular, encoded by 226186.12.peg.191_org1 or 226186.12.peg.456_org1 or 226186.12.peg.459_org1 or 226186.12.peg.460_org1 or 226186.12.peg.507_org1 or 226186.12.peg.1068_org1 or 226186.12.peg.1659_org1 or 226186.12.peg.1665_org1 or 226186.12.peg.2501_org1 or 226186.12.peg.2517_org1 or 226186.12.peg.3240_org1 or 226186.12.peg.3657_org1 or 226186.12.peg.3930_org1 or 226186.12.peg.4413_org1 or 226186.12.peg.4472_org1 or 226186.12.peg.4761_org1.
- released mucin-type O-glycan No 195 + H2O => released mucin-type O-glycan No 22 + D-Galactose in the e org1. Alpha-galactosidase, mucin-type O-glycans, extracellular, encoded by 226186.12.peg.2706_org1 or 226186.12.peg.2898_org1 or 226186.12.peg.3123_org1 or 226186.12.peg.3194_org1 or 226186.12.peg.3651_org1 or 226186.12.peg.4224_org1.
- released mucin-type O-glycan No 195 + H2O => released mucin-type O-glycan No 196 + L-fucose in the e org1. Alpha-L-fucosidase, mucin-type O-glycans, extracellular, encoded by 226186.12.peg.1663_org1 or 226186.12.peg.1891_org1 or 226186.12.peg.2256_org1 or 226186.12.peg.3020_org1 or 226186.12.peg.3725_org1 or 226186.12.peg.3861_org1 or 226186.12.peg.4021_org1 or 226186.12.peg.4203_org1 or 226186.12.peg.4792_org1.
- released mucin-type O-glycan No 196 + H2O => Beta-1,3-Galactose-N-acetylgalactosamine + D-Galactose in the e org1. Alpha-galactosidase, mucin-type O-glycans, extracellular, encoded by 226186.12.peg.2706_org1 or 226186.12.peg.2898_org1 or 226186.12.peg.3123_org1 or 226186.12.peg.3194_org1 or 226186.12.peg.3651_org1 or 226186.12.peg.4224_org1.
- released mucin-type O-glycan No 137 + H2O => released mucin-type O-glycan No 158 + L-fucose in the e org1. Alpha-L-fucosidase, mucin-type O-glycans, extracellular, encoded by 226186.12.peg.1663_org1 or 226186.12.peg.1891_org1 or 226186.12.peg.2256_org1 or 226186.12.peg.3020_org1 or 226186.12.peg.3725_org1 or 226186.12.peg.3861_org1 or 226186.12.peg.4021_org1 or 226186.12.peg.4203_org1 or 226186.12.peg.4792_org1.
- released mucin-type O-glycan No 158 + H2O => released Core 2 + D-Galactose in the e org1. Alpha-galactosidase, mucin-type O-glycans, extracellular, encoded by 226186.12.peg.2706_org1 or 226186.12.peg.2898_org1 or 226186.12.peg.3123_org1 or 226186.12.peg.3194_org1 or 226186.12.peg.3651_org1 or 226186.12.peg.4224_org1.
- released mucin-type O-glycan No 158 + H2O => released mucin-type O-glycan No 196 + N-acetyl-D-glucosamine in the e org1. Beta-N-acetylhexosaminidase, mucin-type O-glycans, extracellular, encoded by 226186.12.peg.191_org1 or 226186.12.peg.456_org1 or 226186.12.peg.459_org1 or 226186.12.peg.460_org1 or 226186.12.peg.507_org1 or 226186.12.peg.1068_org1 or 226186.12.peg.1659_org1 or 226186.12.peg.1665_org1 or 226186.12.peg.2501_org1 or 226186.12.peg.2517_org1 or 226186.12.peg.3240_org1 or 226186.12.peg.3657_org1 or 226186.12.peg.3930_org1 or 226186.12.peg.4413_org1 or 226186.12.peg.4472_org1 or 226186.12.peg.4761_org1.
- released mucin-type O-glycan No 95 + H2O => released mucin-type O-glycan No 97 + L-fucose in the e org1. Alpha-L-fucosidase, mucin-type O-glycans, extracellular, encoded by 226186.12.peg.1663_org1 or 226186.12.peg.1891_org1 or 226186.12.peg.2256_org1 or 226186.12.peg.3020_org1 or 226186.12.peg.3725_org1 or 226186.12.peg.3861_org1 or 226186.12.peg.4021_org1 or 226186.12.peg.4203_org1 or 226186.12.peg.4792_org1.
- released mucin-type O-glycan No 97 + H2O => released mucin-type O-glycan No 78 + D-Galactose in the e org1. Alpha-galactosidase, mucin-type O-glycans, extracellular, encoded by 226186.12.peg.2706_org1 or 226186.12.peg.2898_org1 or 226186.12.peg.3123_org1 or 226186.12.peg.3194_org1 or 226186.12.peg.3651_org1 or 226186.12.peg.4224_org1.
- released mucin-type O-glycan No 97 + H2O => released mucin-type O-glycan No 158 + D-Galactose in the e org1. Beta-galactosidase, mucin-type O-glycans, extracellular, encoded by 226186.12.peg.289_org1 or 226186.12.peg.461_org1 or 226186.12.peg.773_org1 or 226186.12.peg.1000_org1 or 226186.12.peg.1009_org1 or 226186.12.peg.1010_org1 or 226186.12.peg.1013_org1 or 226186.12.peg.1664_org1 or 226186.12.peg.1815_org1 or (226186.12.peg.2254_org1 and 226186.12.peg.2255_org1) or 226186.12.peg.2721_org1 or 226186.12.peg.2969_org1 or 226186.12.peg.3019_org1 or 226186.12.peg.3153_org1 or 226186.12.peg.3177_org1 or 226186.12.peg.3241_org1 or 226186.12.peg.3359_org1 or 226186.12.peg.3360_org1 or 226186.12.peg.3407_org1 or 226186.12.peg.3577_org1 or 226186.12.peg.3714_org1 or 226186.12.peg.4112_org1 or 226186.12.peg.4218_org1 or 226186.12.peg.4219_org1 or 226186.12.peg.4223_org1 or 226186.12.peg.4227_org1 or 226186.12.peg.4248_org1 or 226186.12.peg.4312_org1 or 226186.12.peg.4748_org1 or 226186.12.peg.4765_org1.
- released mucin-type O-glycan No 71 + H2O => released mucin-type O-glycan No 96 + L-fucose in the e org1. Alpha-L-fucosidase, mucin-type O-glycans, extracellular, encoded by 226186.12.peg.1663_org1 or 226186.12.peg.1891_org1 or 226186.12.peg.2256_org1 or 226186.12.peg.3020_org1 or 226186.12.peg.3725_org1 or 226186.12.peg.3861_org1 or 226186.12.peg.4021_org1 or 226186.12.peg.4203_org1 or 226186.12.peg.4792_org1.
- released mucin-type O-glycan No 96 + H2O => released mucin-type O-glycan No 28 + D-Galactose in the e org1. Alpha-galactosidase, mucin-type O-glycans, extracellular, encoded by 226186.12.peg.2706_org1 or 226186.12.peg.2898_org1 or 226186.12.peg.3123_org1 or 226186.12.peg.3194_org1 or 226186.12.peg.3651_org1 or 226186.12.peg.4224_org1.
- released mucin-type O-glycan No 96 + H2O => released mucin-type O-glycan No 97 + L-fucose in the e org1. Alpha-L-fucosidase, mucin-type O-glycans, extracellular, encoded by 226186.12.peg.1663_org1 or 226186.12.peg.1891_org1 or 226186.12.peg.2256_org1 or 226186.12.peg.3020_org1 or 226186.12.peg.3725_org1 or 226186.12.peg.3861_org1 or 226186.12.peg.4021_org1 or 226186.12.peg.4203_org1 or 226186.12.peg.4792_org1.
- released mucin-type O-glycan No 56 + H2O => released mucin-type O-glycan No 55 + D-Galactose in the e org1. Alpha-galactosidase, mucin-type O-glycans, extracellular, encoded by 226186.12.peg.2706_org1 or 226186.12.peg.2898_org1 or 226186.12.peg.3123_org1 or 226186.12.peg.3194_org1 or 226186.12.peg.3651_org1 or 226186.12.peg.4224_org1.
- released mucin-type O-glycan No 55 + H2O => released mucin-type O-glycan No 98 + L-fucose in the e org1. Alpha-L-fucosidase, mucin-type O-glycans, extracellular, encoded by 226186.12.peg.1663_org1 or 226186.12.peg.1891_org1 or 226186.12.peg.2256_org1 or 226186.12.peg.3020_org1 or 226186.12.peg.3725_org1 or 226186.12.peg.3861_org1 or 226186.12.peg.4021_org1 or 226186.12.peg.4203_org1 or 226186.12.peg.4792_org1.
- released mucin-type O-glycan No 98 + H2O => released mucin-type O-glycan No 32 + D-Galactose in the e org1. Beta-galactosidase, mucin-type O-glycans, extracellular, encoded by 226186.12.peg.289_org1 or 226186.12.peg.461_org1 or 226186.12.peg.773_org1 or 226186.12.peg.1000_org1 or 226186.12.peg.1009_org1 or 226186.12.peg.1010_org1 or 226186.12.peg.1013_org1 or 226186.12.peg.1664_org1 or 226186.12.peg.1815_org1 or (226186.12.peg.2254_org1 and 226186.12.peg.2255_org1) or 226186.12.peg.2721_org1 or 226186.12.peg.2969_org1 or 226186.12.peg.3019_org1 or 226186.12.peg.3153_org1 or 226186.12.peg.3177_org1 or 226186.12.peg.3241_org1 or 226186.12.peg.3359_org1 or 226186.12.peg.3360_org1 or 226186.12.peg.3407_org1 or 226186.12.peg.3577_org1 or 226186.12.peg.3714_org1 or 226186.12.peg.4112_org1 or 226186.12.peg.4218_org1 or 226186.12.peg.4219_org1 or 226186.12.peg.4223_org1 or 226186.12.peg.4227_org1 or 226186.12.peg.4248_org1 or 226186.12.peg.4312_org1 or 226186.12.peg.4748_org1 or 226186.12.peg.4765_org1.
- released mucin-type O-glycan No 32 + H2O => released mucin-type O-glycan No 26 + N-acetyl-D-glucosamine in the e org1. Beta-N-acetylhexosaminidase, mucin-type O-glycans, extracellular, encoded by 226186.12.peg.191_org1 or 226186.12.peg.456_org1 or 226186.12.peg.459_org1 or 226186.12.peg.460_org1 or 226186.12.peg.507_org1 or 226186.12.peg.1068_org1 or 226186.12.peg.1659_org1 or 226186.12.peg.1665_org1 or 226186.12.peg.2501_org1 or 226186.12.peg.2517_org1 or 226186.12.peg.3240_org1 or 226186.12.peg.3657_org1 or 226186.12.peg.3930_org1 or 226186.12.peg.4413_org1 or 226186.12.peg.4472_org1 or 226186.12.peg.4761_org1.
- released mucin-type O-glycan No 32 + H2O => released mucin-type O-glycan No 83 + L-fucose in the e org1. Alpha-L-fucosidase, mucin-type O-glycans, extracellular, encoded by 226186.12.peg.1663_org1 or 226186.12.peg.1891_org1 or 226186.12.peg.2256_org1 or 226186.12.peg.3020_org1 or 226186.12.peg.3725_org1 or 226186.12.peg.3861_org1 or 226186.12.peg.4021_org1 or 226186.12.peg.4203_org1 or 226186.12.peg.4792_org1.
- released mucin-type O-glycan No 83 + H2O => released mucin-type O-glycan No 154 + D-Galactose in the e org1. Beta-galactosidase, mucin-type O-glycans, extracellular, encoded by 226186.12.peg.289_org1 or 226186.12.peg.461_org1 or 226186.12.peg.773_org1 or 226186.12.peg.1000_org1 or 226186.12.peg.1009_org1 or 226186.12.peg.1010_org1 or 226186.12.peg.1013_org1 or 226186.12.peg.1664_org1 or 226186.12.peg.1815_org1 or (226186.12.peg.2254_org1 and 226186.12.peg.2255_org1) or 226186.12.peg.2721_org1 or 226186.12.peg.2969_org1 or 226186.12.peg.3019_org1 or 226186.12.peg.3153_org1 or 226186.12.peg.3177_org1 or 226186.12.peg.3241_org1 or 226186.12.peg.3359_org1 or 226186.12.peg.3360_org1 or 226186.12.peg.3407_org1 or 226186.12.peg.3577_org1 or 226186.12.peg.3714_org1 or 226186.12.peg.4112_org1 or 226186.12.peg.4218_org1 or 226186.12.peg.4219_org1 or 226186.12.peg.4223_org1 or 226186.12.peg.4227_org1 or 226186.12.peg.4248_org1 or 226186.12.peg.4312_org1 or 226186.12.peg.4748_org1 or 226186.12.peg.4765_org1.
- released mucin-type O-glycan No 154 + H2O => N-acetyl-D-glucosamine + released F1alpha antigen in the e org1. Beta-N-acetylhexosaminidase, mucin-type O-glycans, extracellular, encoded by 226186.12.peg.191_org1 or 226186.12.peg.456_org1 or 226186.12.peg.459_org1 or 226186.12.peg.460_org1 or 226186.12.peg.507_org1 or 226186.12.peg.1068_org1 or 226186.12.peg.1659_org1 or 226186.12.peg.1665_org1 or 226186.12.peg.2501_org1 or 226186.12.peg.2517_org1 or 226186.12.peg.3240_org1 or 226186.12.peg.3657_org1 or 226186.12.peg.3930_org1 or 226186.12.peg.4413_org1 or 226186.12.peg.4472_org1 or 226186.12.peg.4761_org1.
- released mucin-type O-glycan No 83 + H2O => released mucin-type O-glycan No 46 + N-acetyl-D-glucosamine in the e org1. Beta-N-acetylhexosaminidase, mucin-type O-glycans, extracellular, encoded by 226186.12.peg.191_org1 or 226186.12.peg.456_org1 or 226186.12.peg.459_org1 or 226186.12.peg.460_org1 or 226186.12.peg.507_org1 or 226186.12.peg.1068_org1 or 226186.12.peg.1659_org1 or 226186.12.peg.1665_org1 or 226186.12.peg.2501_org1 or 226186.12.peg.2517_org1 or 226186.12.peg.3240_org1 or 226186.12.peg.3657_org1 or 226186.12.peg.3930_org1 or 226186.12.peg.4413_org1 or 226186.12.peg.4472_org1 or 226186.12.peg.4761_org1.
- released mucin-type O-glycan No 98 + H2O => released mucin-type O-glycan No 113 + L-fucose in the e org1. Alpha-L-fucosidase, mucin-type O-glycans, extracellular, encoded by 226186.12.peg.1663_org1 or 226186.12.peg.1891_org1 or 226186.12.peg.2256_org1 or 226186.12.peg.3020_org1 or 226186.12.peg.3725_org1 or 226186.12.peg.3861_org1 or 226186.12.peg.4021_org1 or 226186.12.peg.4203_org1 or 226186.12.peg.4792_org1.
- released mucin-type O-glycan No 113 + H2O => released mucin-type O-glycan No 163 + D-Galactose in the e org1. Beta-galactosidase, mucin-type O-glycans, extracellular, encoded by 226186.12.peg.289_org1 or 226186.12.peg.461_org1 or 226186.12.peg.773_org1 or 226186.12.peg.1000_org1 or 226186.12.peg.1009_org1 or 226186.12.peg.1010_org1 or 226186.12.peg.1013_org1 or 226186.12.peg.1664_org1 or 226186.12.peg.1815_org1 or (226186.12.peg.2254_org1 and 226186.12.peg.2255_org1) or 226186.12.peg.2721_org1 or 226186.12.peg.2969_org1 or 226186.12.peg.3019_org1 or 226186.12.peg.3153_org1 or 226186.12.peg.3177_org1 or 226186.12.peg.3241_org1 or 226186.12.peg.3359_org1 or 226186.12.peg.3360_org1 or 226186.12.peg.3407_org1 or 226186.12.peg.3577_org1 or 226186.12.peg.3714_org1 or 226186.12.peg.4112_org1 or 226186.12.peg.4218_org1 or 226186.12.peg.4219_org1 or 226186.12.peg.4223_org1 or 226186.12.peg.4227_org1 or 226186.12.peg.4248_org1 or 226186.12.peg.4312_org1 or 226186.12.peg.4748_org1 or 226186.12.peg.4765_org1.
- released mucin-type O-glycan No 163 + H2O => released mucin-type O-glycan No 154 + D-Galactose in the e org1. Beta-galactosidase, mucin-type O-glycans, extracellular, encoded by 226186.12.peg.289_org1 or 226186.12.peg.461_org1 or 226186.12.peg.773_org1 or 226186.12.peg.1000_org1 or 226186.12.peg.1009_org1 or 226186.12.peg.1010_org1 or 226186.12.peg.1013_org1 or 226186.12.peg.1664_org1 or 226186.12.peg.1815_org1 or (226186.12.peg.2254_org1 and 226186.12.peg.2255_org1) or 226186.12.peg.2721_org1 or 226186.12.peg.2969_org1 or 226186.12.peg.3019_org1 or 226186.12.peg.3153_org1 or 226186.12.peg.3177_org1 or 226186.12.peg.3241_org1 or 226186.12.peg.3359_org1 or 226186.12.peg.3360_org1 or 226186.12.peg.3407_org1 or 226186.12.peg.3577_org1 or 226186.12.peg.3714_org1 or 226186.12.peg.4112_org1 or 226186.12.peg.4218_org1 or 226186.12.peg.4219_org1 or 226186.12.peg.4223_org1 or 226186.12.peg.4227_org1 or 226186.12.peg.4248_org1 or 226186.12.peg.4312_org1 or 226186.12.peg.4748_org1 or 226186.12.peg.4765_org1.
- released mucin-type O-glycan No 113 + H2O => released mucin-type O-glycan No 83 + D-Galactose in the e org1. Beta-galactosidase, mucin-type O-glycans, extracellular, encoded by 226186.12.peg.289_org1 or 226186.12.peg.461_org1 or 226186.12.peg.773_org1 or 226186.12.peg.1000_org1 or 226186.12.peg.1009_org1 or 226186.12.peg.1010_org1 or 226186.12.peg.1013_org1 or 226186.12.peg.1664_org1 or 226186.12.peg.1815_org1 or (226186.12.peg.2254_org1 and 226186.12.peg.2255_org1) or 226186.12.peg.2721_org1 or 226186.12.peg.2969_org1 or 226186.12.peg.3019_org1 or 226186.12.peg.3153_org1 or 226186.12.peg.3177_org1 or 226186.12.peg.3241_org1 or 226186.12.peg.3359_org1 or 226186.12.peg.3360_org1 or 226186.12.peg.3407_org1 or 226186.12.peg.3577_org1 or 226186.12.peg.3714_org1 or 226186.12.peg.4112_org1 or 226186.12.peg.4218_org1 or 226186.12.peg.4219_org1 or 226186.12.peg.4223_org1 or 226186.12.peg.4227_org1 or 226186.12.peg.4248_org1 or 226186.12.peg.4312_org1 or 226186.12.peg.4748_org1 or 226186.12.peg.4765_org1.
- released mucin-type O-glycan No 55 + H2O => released mucin-type O-glycan No 99 + L-fucose in the e org1. Alpha-L-fucosidase, mucin-type O-glycans, extracellular, encoded by 226186.12.peg.1663_org1 or 226186.12.peg.1891_org1 or 226186.12.peg.2256_org1 or 226186.12.peg.3020_org1 or 226186.12.peg.3725_org1 or 226186.12.peg.3861_org1 or 226186.12.peg.4021_org1 or 226186.12.peg.4203_org1 or 226186.12.peg.4792_org1.
- released mucin-type O-glycan No 99 + H2O => released mucin-type O-glycan No 161 + D-Galactose in the e org1. Beta-galactosidase, mucin-type O-glycans, extracellular, encoded by 226186.12.peg.289_org1 or 226186.12.peg.461_org1 or 226186.12.peg.773_org1 or 226186.12.peg.1000_org1 or 226186.12.peg.1009_org1 or 226186.12.peg.1010_org1 or 226186.12.peg.1013_org1 or 226186.12.peg.1664_org1 or 226186.12.peg.1815_org1 or (226186.12.peg.2254_org1 and 226186.12.peg.2255_org1) or 226186.12.peg.2721_org1 or 226186.12.peg.2969_org1 or 226186.12.peg.3019_org1 or 226186.12.peg.3153_org1 or 226186.12.peg.3177_org1 or 226186.12.peg.3241_org1 or 226186.12.peg.3359_org1 or 226186.12.peg.3360_org1 or 226186.12.peg.3407_org1 or 226186.12.peg.3577_org1 or 226186.12.peg.3714_org1 or 226186.12.peg.4112_org1 or 226186.12.peg.4218_org1 or 226186.12.peg.4219_org1 or 226186.12.peg.4223_org1 or 226186.12.peg.4227_org1 or 226186.12.peg.4248_org1 or 226186.12.peg.4312_org1 or 226186.12.peg.4748_org1 or 226186.12.peg.4765_org1.
- released mucin-type O-glycan No 161 + H2O => released mucin-type O-glycan No 163 + L-fucose in the e org1. Alpha-L-fucosidase, mucin-type O-glycans, extracellular, encoded by 226186.12.peg.1663_org1 or 226186.12.peg.1891_org1 or 226186.12.peg.2256_org1 or 226186.12.peg.3020_org1 or 226186.12.peg.3725_org1 or 226186.12.peg.3861_org1 or 226186.12.peg.4021_org1 or 226186.12.peg.4203_org1 or 226186.12.peg.4792_org1.
- released mucin-type O-glycan No 99 + H2O => released mucin-type O-glycan No 113 + L-fucose in the e org1. Alpha-L-fucosidase, mucin-type O-glycans, extracellular, encoded by 226186.12.peg.1663_org1 or 226186.12.peg.1891_org1 or 226186.12.peg.2256_org1 or 226186.12.peg.3020_org1 or 226186.12.peg.3725_org1 or 226186.12.peg.3861_org1 or 226186.12.peg.4021_org1 or 226186.12.peg.4203_org1 or 226186.12.peg.4792_org1.
- Alpha-1,3-Galactose-N-acetylgalactosamine + H2O => N-acetyl-D-galactosamine + D-Galactose in the e org1. Alpha-galactosidase, mucin-type O-glycans, extracellular, encoded by 226186.12.peg.2706_org1 or 226186.12.peg.2898_org1 or 226186.12.peg.3123_org1 or 226186.12.peg.3194_org1 or 226186.12.peg.3651_org1 or 226186.12.peg.4224_org1.
- mucin-type O-glycan No 47 + H2O => mucin-type O-glycan No 26 + N-acetyl-D-glucosamine in the e org1. Alpha-N-acetylglucosaminidase, mucin-type O-glycans, extracellular, encoded by 226186.12.peg.437_org1 or 226186.12.peg.3649_org1 or 226186.12.peg.4436_org1.
- released mucin-type O-glycan No 47 + H2O => released mucin-type O-glycan No 26 + N-acetyl-D-glucosamine in the e org1. Alpha-N-acetylglucosaminidase, mucin-type O-glycans, extracellular, encoded by 226186.12.peg.437_org1 or 226186.12.peg.3649_org1 or 226186.12.peg.4436_org1.
- released GlcNAc-alpha-1,4-Core 2 + H2O => N-acetyl-D-glucosamine + released Core 2 in the e org1. Alpha-N-acetylglucosaminidase, mucin-type O-glycans, extracellular, encoded by 226186.12.peg.437_org1 or 226186.12.peg.3649_org1 or 226186.12.peg.4436_org1.
- released mucin-type O-glycan No 21 + H2O => released mucin-type O-glycan No 170 + D-Galactose in the e org1. Beta-galactosidase, mucin-type O-glycans, extracellular, encoded by 226186.12.peg.289_org1 or 226186.12.peg.461_org1 or 226186.12.peg.773_org1 or 226186.12.peg.1000_org1 or 226186.12.peg.1009_org1 or 226186.12.peg.1010_org1 or 226186.12.peg.1013_org1 or 226186.12.peg.1664_org1 or 226186.12.peg.1815_org1 or (226186.12.peg.2254_org1 and 226186.12.peg.2255_org1) or 226186.12.peg.2721_org1 or 226186.12.peg.2969_org1 or 226186.12.peg.3019_org1 or 226186.12.peg.3153_org1 or 226186.12.peg.3177_org1 or 226186.12.peg.3241_org1 or 226186.12.peg.3359_org1 or 226186.12.peg.3360_org1 or 226186.12.peg.3407_org1 or 226186.12.peg.3577_org1 or 226186.12.peg.3714_org1 or 226186.12.peg.4112_org1 or 226186.12.peg.4218_org1 or 226186.12.peg.4219_org1 or 226186.12.peg.4223_org1 or 226186.12.peg.4227_org1 or 226186.12.peg.4248_org1 or 226186.12.peg.4312_org1 or 226186.12.peg.4748_org1 or 226186.12.peg.4765_org1.
- released mucin-type O-glycan No 170 + H2O => released mucin-type O-glycan No 194 + N-acetyl-D-glucosamine in the e org1. Beta-N-acetylhexosaminidase, mucin-type O-glycans, extracellular, encoded by 226186.12.peg.191_org1 or 226186.12.peg.456_org1 or 226186.12.peg.459_org1 or 226186.12.peg.460_org1 or 226186.12.peg.507_org1 or 226186.12.peg.1068_org1 or 226186.12.peg.1659_org1 or 226186.12.peg.1665_org1 or 226186.12.peg.2501_org1 or 226186.12.peg.2517_org1 or 226186.12.peg.3240_org1 or 226186.12.peg.3657_org1 or 226186.12.peg.3930_org1 or 226186.12.peg.4413_org1 or 226186.12.peg.4472_org1 or 226186.12.peg.4761_org1.
- released mucin-type O-glycan No 36 + H2O => released mucin-type O-glycan No 157 + D-Galactose in the e org1. Beta-galactosidase, mucin-type O-glycans, extracellular, encoded by 226186.12.peg.289_org1 or 226186.12.peg.461_org1 or 226186.12.peg.773_org1 or 226186.12.peg.1000_org1 or 226186.12.peg.1009_org1 or 226186.12.peg.1010_org1 or 226186.12.peg.1013_org1 or 226186.12.peg.1664_org1 or 226186.12.peg.1815_org1 or (226186.12.peg.2254_org1 and 226186.12.peg.2255_org1) or 226186.12.peg.2721_org1 or 226186.12.peg.2969_org1 or 226186.12.peg.3019_org1 or 226186.12.peg.3153_org1 or 226186.12.peg.3177_org1 or 226186.12.peg.3241_org1 or 226186.12.peg.3359_org1 or 226186.12.peg.3360_org1 or 226186.12.peg.3407_org1 or 226186.12.peg.3577_org1 or 226186.12.peg.3714_org1 or 226186.12.peg.4112_org1 or 226186.12.peg.4218_org1 or 226186.12.peg.4219_org1 or 226186.12.peg.4223_org1 or 226186.12.peg.4227_org1 or 226186.12.peg.4248_org1 or 226186.12.peg.4312_org1 or 226186.12.peg.4748_org1 or 226186.12.peg.4765_org1.
- released mucin-type O-glycan No 157 + H2O => released mucin-type O-glycan No 145 + D-Galactose in the e org1. Alpha-galactosidase, mucin-type O-glycans, extracellular, encoded by 226186.12.peg.2706_org1 or 226186.12.peg.2898_org1 or 226186.12.peg.3123_org1 or 226186.12.peg.3194_org1 or 226186.12.peg.3651_org1 or 226186.12.peg.4224_org1.
- released mucin-type O-glycan No 157 + H2O => released mucin-type O-glycan No 138 + L-fucose in the e org1. Alpha-L-fucosidase, mucin-type O-glycans, extracellular, encoded by 226186.12.peg.1663_org1 or 226186.12.peg.1891_org1 or 226186.12.peg.2256_org1 or 226186.12.peg.3020_org1 or 226186.12.peg.3725_org1 or 226186.12.peg.3861_org1 or 226186.12.peg.4021_org1 or 226186.12.peg.4203_org1 or 226186.12.peg.4792_org1.
- released mucin-type O-glycan No 138 + H2O => released mucin-type O-glycan No 142 + D-Galactose in the e org1. Alpha-galactosidase, mucin-type O-glycans, extracellular, encoded by 226186.12.peg.2706_org1 or 226186.12.peg.2898_org1 or 226186.12.peg.3123_org1 or 226186.12.peg.3194_org1 or 226186.12.peg.3651_org1 or 226186.12.peg.4224_org1.
- released mucin-type O-glycan No 138 + H2O => released mucin-type O-glycan No 159 + L-fucose in the e org1. Alpha-L-fucosidase, mucin-type O-glycans, extracellular, encoded by 226186.12.peg.1663_org1 or 226186.12.peg.1891_org1 or 226186.12.peg.2256_org1 or 226186.12.peg.3020_org1 or 226186.12.peg.3725_org1 or 226186.12.peg.3861_org1 or 226186.12.peg.4021_org1 or 226186.12.peg.4203_org1 or 226186.12.peg.4792_org1.
- released mucin-type O-glycan No 159 + H2O => released mucin-type O-glycan No 148 + D-Galactose in the e org1. Alpha-galactosidase, mucin-type O-glycans, extracellular, encoded by 226186.12.peg.2706_org1 or 226186.12.peg.2898_org1 or 226186.12.peg.3123_org1 or 226186.12.peg.3194_org1 or 226186.12.peg.3651_org1 or 226186.12.peg.4224_org1.
- released mucin-type O-glycan No 157 + H2O => released mucin-type O-glycan No 140 + L-fucose in the e org1. Alpha-L-fucosidase, mucin-type O-glycans, extracellular, encoded by 226186.12.peg.1663_org1 or 226186.12.peg.1891_org1 or 226186.12.peg.2256_org1 or 226186.12.peg.3020_org1 or 226186.12.peg.3725_org1 or 226186.12.peg.3861_org1 or 226186.12.peg.4021_org1 or 226186.12.peg.4203_org1 or 226186.12.peg.4792_org1.
- released mucin-type O-glycan No 140 + H2O => released mucin-type O-glycan No 141 + D-Galactose in the e org1. Alpha-galactosidase, mucin-type O-glycans, extracellular, encoded by 226186.12.peg.2706_org1 or 226186.12.peg.2898_org1 or 226186.12.peg.3123_org1 or 226186.12.peg.3194_org1 or 226186.12.peg.3651_org1 or 226186.12.peg.4224_org1.
- released mucin-type O-glycan No 140 + H2O => released mucin-type O-glycan No 159 + L-fucose in the e org1. Alpha-L-fucosidase, mucin-type O-glycans, extracellular, encoded by 226186.12.peg.1663_org1 or 226186.12.peg.1891_org1 or 226186.12.peg.2256_org1 or 226186.12.peg.3020_org1 or 226186.12.peg.3725_org1 or 226186.12.peg.3861_org1 or 226186.12.peg.4021_org1 or 226186.12.peg.4203_org1 or 226186.12.peg.4792_org1.
- released mucin-type O-glycan No 45 + H2O => released mucin-type O-glycan No 39 + D-Galactose in the e org1. Beta-galactosidase, mucin-type O-glycans, extracellular, encoded by 226186.12.peg.289_org1 or 226186.12.peg.461_org1 or 226186.12.peg.773_org1 or 226186.12.peg.1000_org1 or 226186.12.peg.1009_org1 or 226186.12.peg.1010_org1 or 226186.12.peg.1013_org1 or 226186.12.peg.1664_org1 or 226186.12.peg.1815_org1 or (226186.12.peg.2254_org1 and 226186.12.peg.2255_org1) or 226186.12.peg.2721_org1 or 226186.12.peg.2969_org1 or 226186.12.peg.3019_org1 or 226186.12.peg.3153_org1 or 226186.12.peg.3177_org1 or 226186.12.peg.3241_org1 or 226186.12.peg.3359_org1 or 226186.12.peg.3360_org1 or 226186.12.peg.3407_org1 or 226186.12.peg.3577_org1 or 226186.12.peg.3714_org1 or 226186.12.peg.4112_org1 or 226186.12.peg.4218_org1 or 226186.12.peg.4219_org1 or 226186.12.peg.4223_org1 or 226186.12.peg.4227_org1 or 226186.12.peg.4248_org1 or 226186.12.peg.4312_org1 or 226186.12.peg.4748_org1 or 226186.12.peg.4765_org1.

Subsystem: Mucin O-glycan degradation